LPL_RA8 (Devlin-Moyer/macaw): methylerythritol phosphate pathway I
Organism: Lactiplantibacillus plantarum WCFS1
3 reactions and 3 genes.

1. 1-deoxy-D-xylulose 5-phosphate synthase;1-deoxyxylulose-5-phosphate synthase;1-deoxy-D-xylulose-5-phosphate synthase, EC 2.2.1.7
   D-glyceraldehyde 3-phosphate + H+ + pyruvate → CO2 + 1-deoxy-D-xylulose 5-phosphate  (system)
   Genes: lp_2610

2. isopentenyl pyrophosphate isomerase;isopentenyl diphosphate isomerase;IPP isomerase;isopentenyl-diphosphate delta-isomerase;isopentenyl-diphosphate Delta-isomerase, EC 5.3.3.2
   isopentenyl diphosphate ⇌ dimethylallyl diphosphate  (system)
   Genes: lp_1732

3. 4-(cytidine 5'-diphospho)-2-C-methyl-D-erythritol kinase;4-diphosphocytidyl-2-C-methyl-D-erythritol kinase, EC 2.7.1.148
   4-(cytidine 5'-diphospho)-2-C-methyl-D-erythritol + ATP → 2-phospho-4-(cytidine 5'-diphospho)-2-C-methyl-D-erythritol + ADP + H+  (system)
   Genes: lp_0460

Genes: lp_2610, lp_1732, lp_0460